Carbohydrates and related molecules in Spiroplasma culicicola AES 1
Subsystem of EMBL GEMs Spiroplasma culicicola AES 1, a genome-scale metabolic model of Spiroplasma culicicola AES 1. It holds 6 reactions and 4 genes.
The model file names no subsystems; reactions are grouped by the subsystem or pathway that their identifiers have in BiGG, VMH, KEGG or MetaCyc, so a group may be only a fragment of its pathway.

- L-Arabinose + H+ + NADPH <-> NADP+ + L Arabinitol in the cytosol. Arabinose reductase (EC 1.1.1.2, 1.1.1.21), encoded by WP_025363195.1.
- H2O + Cellobiose -> 2 D-Glucose in the extracellular space. Beta glucosidase  cellobiose (EC 3.2.1.21, 3.2.1.74), encoded by WP_025363190.1.
- H2O + Alpha Methyl D glucoside -> D-Glucose + Methanol in the extracellular space. Beta glucosidase  methyl alpha D glucoside (EC 3.2.1.21), encoded by WP_025363190.1.
- H2O + Beta Methylglucoside -> D-Glucose + Methanol in the extracellular space. Beta glucosidase (EC 3.2.1.21), encoded by WP_025363190.1.
- Beta D glucose 6 phosphate <-> Beta D Glucose 1 phosphate in the cytosol. B phosphoglucomutase (EC 5.4.2.6), encoded by WP_025363022.1.
- H2O + Salicin 6-phosphate -> D-Glucose 6-phosphate + 2 Hydroxymethyl phenol in the cytosol. Salicin 6 phosphate glucohydrolase (EC 3.2.1.86), encoded by WP_053230328.1.

Genes: WP_025363195.1, WP_025363190.1, WP_025363022.1, WP_053230328.1